glycolysis II (from fructose 6-phosphate) in an organism or community that the file does not name
Subsystem of SRR22360833_bin.26 (ParkinsonLab/Chicken_microbiome), a genome-scale metabolic model of an organism or community that the file does not name. It holds 16 reactions and 6 genes.
The model file names no subsystems; reactions are grouped by the subsystem or pathway that their identifiers have in BiGG, VMH, KEGG or MetaCyc, so a group may be only a fragment of its pathway.

reaction | equation | compartment | EC | gene rule | PMID
rxn00148_c0: ATP:pyruvate 2-O-phosphotransferase | H+ + ADP + Phosphoenolpyruvate → ATP + Pyruvate | cytosol | 2.7.1.40 | k141_150553_3660_5057 | -
rxn00304_c0: GTP:pyruvate 2-O-phosphotransferase | H+ + Phosphoenolpyruvate + GDP → Pyruvate + GTP | cytosol | 2.7.1.40 | k141_150553_3660_5057 | -
rxn00411_c0: CTP:pyruvate 2-O-phosphotransferase | H+ + Phosphoenolpyruvate + CDP → Pyruvate + CTP | cytosol | 2.7.1.40 | k141_150553_3660_5057 | -
rxn00460_c0: UTP:pyruvate 2-O-phosphotransferase | H+ + Phosphoenolpyruvate + UDP → Pyruvate + UTP | cytosol | 2.7.1.40 | k141_150553_3660_5057 | -
rxn00517_c0: ITP:pyruvate 2-O-phosphotransferase | H+ + Phosphoenolpyruvate + IDP → Pyruvate + ITP | cytosol | 2.7.1.40 | k141_150553_3660_5057 | -
rxn00786_c0: D-fructose-1,6-bisphosphate D-glyceraldehyde-3-phosphate-lyase (glycerone-phosphate-forming) | D-fructose-1,6-bisphosphate ⇌ Glyceraldehyde3-phosphate + Glycerone-phosphate | cytosol | 4.1.2.13, 4.1.2.7 | k141_194884_2087_2959 | -
rxn00747_c0: D-glyceraldehyde-3-phosphate aldose-ketose-isomerase | Glyceraldehyde3-phosphate ⇌ Glycerone-phosphate | cytosol | 5.3.1.1 | k141_184834_11289_12014 | -
rxn01334_c0: Sedoheptulose 1,7-bisphosphate D-glyceraldehyde-3-phosphate-lyase | Sedoheptulose 1,7-bisphosphate ⇌ Glycerone-phosphate + D-Erythrose4-phosphate | cytosol | 4.1.2.13, 4.1.2.7 | k141_194884_2087_2959 | -
rxn01870_c0: D-Fructose 1-phosphate D-glyceraldehyde-3-phosphate-lyase | D-fructose-1-phosphate ⇌ Glycerone-phosphate + D-Glyceraldehyde | cytosol | 4.1.2.13, 4.1.2.7 | k141_194884_2087_2959 | -
rxn15116_c0: beta-D-fructose-1,6-bisphosphate D-glyceraldehyde-3-phosphate-lyase (glycerone-phosphate-forming) | 1,6-di-O-phosphonato-beta-D-fructofuranose ⇌ Glyceraldehyde3-phosphate + Glycerone-phosphate | cytosol | 4.1.2.13, 4.1.2.7 | k141_194884_2087_2959 | -
rxn00781_c0: D-Glyceraldehyde-3-phosphate:NAD+ oxidoreductase(phosphorylating) | Phosphate + NAD + Glyceraldehyde3-phosphate ⇌ H+ + NADH + 1,3-Bisphospho-D-glycerate | cytosol | 1.2.1.12 | k141_9539_4759_3752 | -
rxn01100_c0: ATP:3-phospho-D-glycerate 1-phosphotransferase | ATP + 3-Phosphoglycerate ⇌ ADP + 1,3-Bisphospho-D-glycerate | cytosol | 2.7.2.3 | k141_184834_10118_11290 | -
rxn00840_c0: dATP:pyruvate 2-O-phosphotransferase | H+ + Phosphoenolpyruvate + dADP → Pyruvate + dATP | cytosol | 2.7.1.40 | k141_150553_3660_5057 | -
rxn01106_c0: 2-Phospho-D-glycerate 2,3-phosphomutase | 2-Phospho-D-glycerate ⇌ 3-Phosphoglycerate | cytosol | 5.4.2.12 | k141_12937_2271_3743 | -
rxn01354_c0: dGTP:pyruvate 2-O-phosphotransferase | H+ + Phosphoenolpyruvate + dGDP → Pyruvate + dGTP | cytosol | 2.7.1.40 | k141_150553_3660_5057 | -
rxn01667_c0: NTP:pyruvate O2-phosphotransferase | H+ + Phosphoenolpyruvate + NDP → Pyruvate + NTP | cytosol | 2.7.1.40 | k141_150553_3660_5057 | -